Purine synthesis in Desulfovibrio sp. 3_1_syn3
Subsystem of AGORA 1.03 Desulfovibrio sp. 3_1_syn3, a genome-scale metabolic model of Desulfovibrio sp. 3_1_syn3. It holds 11 reactions and 11 genes.

reaction | equation | compartment | EC | gene rule | PMID
adenylsuccinate lyase | N6-(1,2-Dicarboxyethyl)-AMP <-> AMP + Fumarate | cytosol | 4.3.2.2 | 457398.5.peg.548 | -
adenylosuccinate lyase | (S)-2-[5-Amino-1-(5-phospho-D-ribosyl)imidazole-4-carboxamido]succinate <-> 5-Amino-1-(5-Phospho-D-ribosyl)imidazole-4-carboxamide + Fumarate | cytosol | 4.3.2.2 | 457398.5.peg.548 | -
Phosphoribosylaminoimidazolecarboxamide Formyltransferase | 10-Formyltetrahydrofolate + 5-Amino-1-(5-Phospho-D-ribosyl)imidazole-4-carboxamide <-> 5-Formamido-1-(5-phospho-D-ribosyl)imidazole-4-carboxamide + 5,6,7,8-Tetrahydrofolate | cytosol | 2.1.2.3 | 457398.5.peg.2826 or 457398.5.peg.395 | -
IMP Cyclohydrolase | Water + IMP <-> 5-Formamido-1-(5-phospho-D-ribosyl)imidazole-4-carboxamide | cytosol | 2.1.2.3, 3.5.4.10 | 457398.5.peg.2826 | -
Glutamine Phosphoribosyldiphosphate Amidotransferase | L-glutamine + Water + 5-Phospho-alpha-D-ribose 1-diphosphate -> L-glutamate(1-) + Diphosphate + 5-Phospho-beta-D-ribosylamine | cytosol | 2.4.2.14 | 457398.5.peg.649 | -
phosphoribosylglycinamide synthetase | ATP + Glycine + 5-Phospho-beta-D-ribosylamine -> ADP + N1-(5-Phospho-D-ribosyl)glycinamide + proton + hydrogenphosphate | cytosol | - | 457398.5.peg.763 | -
phosphoribosylglycinamide formyltransferase, irreversible | 10-Formyltetrahydrofolate + N1-(5-Phospho-D-ribosyl)glycinamide -> N2-Formyl-N1-(5-phospho-D-ribosyl)glycinamide + proton + 5,6,7,8-Tetrahydrofolate | cytosol | - | 457398.5.peg.853 | -
Phosphoribosylformylglycinamidine Synthase | ATP + N2-Formyl-N1-(5-phospho-D-ribosyl)glycinamide + L-glutamine + Water -> ADP + 2-(Formamido)-N1-(5-phospho-D-ribosyl)acetamidine + L-glutamate(1-) + proton + hydrogenphosphate | cytosol | 6.3.5.3 | 457398.5.peg.1179 or 457398.5.peg.1378 | -
phosphoribosylaminoimidazole synthase | ATP + 2-(Formamido)-N1-(5-phospho-D-ribosyl)acetamidine -> ADP + 5-amino-1-(5-phospho-D-ribosyl)imidazole + 2 proton + hydrogenphosphate | cytosol | 6.3.3.1 | 457398.5.peg.3100 | -
Phosphoribosylaminoimidazole carboxylase | 5-amino-1-(5-phospho-D-ribosyl)imidazole + ATP + Bicarbonate -> 5-amino-1-(5-phospho-D-ribosyl)imidazole-4-carboxylate + ADP + proton + hydrogenphosphate | cytosol | - | 457398.5.peg.764 | -
phosphoribosylaminoimidazolesuccinocarboxamide synthase | 5-amino-1-(5-phospho-D-ribosyl)imidazole-4-carboxylate + L-aspartate(1-) + ATP -> (S)-2-[5-Amino-1-(5-phospho-D-ribosyl)imidazole-4-carboxamido]succinate + ADP + proton + hydrogenphosphate | cytosol | 6.3.2.6 | 457398.5.peg.2004 | -